# Cardiolipin Biosynthesis CL(18:1(9Z)/22:5(4Z,7Z,10Z,13Z,16Z)/20:5(5Z,8Z,11Z,14Z,17Z)/18:1(9Z)) (SMP0655025)

Organism: Rattus norvegicus
Category: Metabolite Pathway / Metabolic

## Summary
Cardiolipin (CL) is an important component of the inner mitochondrial membrane where it constitutes about 20% of the total lipid composition. It is essential for the optimal function of numerous enzymes that are involved in mitochondrial energy metabolism (Wikipedia). Cardiolipin biosynthesis occurs mainly in the mitochondria, but there also exists an alternative synthesis route for CDP-diacylglycerol that takes place in the endoplasmic reticulum. This second route may supplement this pathway. All membrane-localized enzymes are coloured dark green in the image. First, dihydroxyacetone phosphate (or glycerone phosphate) from glycolysis is used by the cytosolic enzyme glycerol-3-phosphate dehydrogenase [NAD(+)] to synthesize sn-glycerol 3-phosphate. Second, the mitochondrial outer membrane enzyme glycerol-3-phosphate acyltransferase esterifies an acyl-group to the sn-1 position of sn-glycerol 3-phosphate to form 1-acyl-sn-glycerol 3-phosphate (lysophosphatidic acid or LPA). Third, the enzyme 1-acyl-sn-glycerol-3-phosphate acyltransferase converts LPA into phosphatidic acid (PA or 1,2-diacyl-sn-glycerol 3-phosphate) by esterifying an acyl-group to the sn-2 position of the glycerol backbone. PA is then transferred to the inner mitochondrial membrane to continue cardiolipin synthesis. Fourth, magnesium-dependent phosphatidate cytidylyltransferase catalyzes the conversion of PA into CDP-diacylglycerol. Fifth, CDP-diacylglycerol--glycerol-3-phosphate 3-phosphatidyltransferase synthesizes phosphatidylglycerophosphate (PGP). Sixth, phosphatidylglycerophosphatase and protein-tyrosine phosphatase dephosphorylates PGP to form phosphatidylglycerol (PG). Last, cardiolipin synthase catalyzes the synthesis of cardiolipin by transferring a phosphatidyl group from a second CDP-diacylglycerol to PG. It requires a divalent metal cation cofactor.

## References
PMID 15057822, PMID 22673903, PMID 15489334, PMID 15632090